Valine, leucine and isoleucine biosynthesis in Thermobifida fusca (strain YX)
Subsystem of Path2Models BMID000000141167, a genome-scale metabolic model of Thermobifida fusca (strain YX). It holds 24 reactions and 24 genes.
The model assigns no subsystems; reactions are grouped by the KEGG pathway of their KEGG reaction, so a group may be only a fragment of its pathway. Arrows are two-way because the pipeline did not curate directions.

reaction | equation | compartment | EC | gene rule | PMID
MNXR15483_i: R03898 | H2O + citraconate(2-) ⇌ D-erythro-3-methylmalate(2-) | intracellular | 4.2.1.35 | leuC or leuD | -
MNXR14719_i: (2R,3S)-3-methylmalate:NAD+ oxidoreductase | NADH(2-) + CO(2) + 2-oxobutanoate ⇌ D-erythro-3-methylmalate(2-) + NAD(+) | intracellular | 1.1.1.85, 1.1.1.n5 | TFU_RS03070 | -
MNXR3132_i: 3-Isopropylmalate:NAD+ oxidoreductase | H(+) + NADH(2-) + (2S)-2-isopropyl-3-oxosuccinate(2-) ⇌ NAD(+) + (2R,3S)-3-isopropylmalate(2-) | intracellular | 1.1.1.85 | TFU_RS03070 or MetaCyc_GI42_628_MONOMER | -
MNXR3133_i: 3-Isopropylmalate hydro-lyase | (2R,3S)-3-isopropylmalate(2-) ⇌ 2-isopropylmaleate(2-) + H2O | intracellular | 4.2.1.33 | leuC or leuD or MetaCyc_GI42_642_MONOMER or MetaCyc_GI42_643_MONOMER | -
MNXR3134_i: 2-Isopropylmalate hydro-lyase | (2S)-2-isopropylmalate(2-) ⇌ 2-isopropylmaleate(2-) + H2O | intracellular | 4.2.1.33 | leuC or leuD or MetaCyc_GI42_642_MONOMER or MetaCyc_GI42_643_MONOMER | -
MNXR5732_i: L-leucine:NAD+ oxidoreductase (deaminating) | H(+) + NADH(2-) + NH4(+) + 4-methyl-2-oxopentanoate ⇌ L-leucine zwitterion + H2O + NAD(+) | intracellular | 1.4.1.9 | TFU_RS03075 or TFU_RS10400 | -
MNXR31792_i: L-Leucine:2-oxoglutarate aminotransferase | 4-methyl-2-oxopentanoate + L-glutamate ⇌ L-leucine zwitterion + 2-oxoglutarate | intracellular | 2.6.1.42, 2.6.1.6, 2.6.1.67 | TFU_RS03075 or TFU_RS10400 or MetaCyc_GI42_629_MONOMER | -
MNXR32586_i: L-Valine:2-oxoglutarate aminotransferase | 3-methyl-2-oxobutanoate + L-glutamate ⇌ L-valine zwitterion + 2-oxoglutarate | intracellular | 2.6.1.42, 2.6.1.6 | TFU_RS03075 or TFU_RS10400 or MetaCyc_GI42_629_MONOMER | -
MNXR31743_i: L-Isoleucine:2-oxoglutarate aminotransferase | 2-oxoglutarate + L-isoleucine zwitterion ⇌ (S)-3-methyl-2-oxovalerate + L-glutamate | intracellular | 2.6.1.42, 2.6.1.67 | TFU_RS03075 or TFU_RS10400 or MetaCyc_GI42_629_MONOMER | -
MNXR1536_i: (R)-2,3-Dihydroxy-3-methylpentanoate hydro-lyase | H2O + (S)-3-methyl-2-oxovalerate ⇌ (2R,3R)-2,3-dihydroxy-3-methylpentanoate | intracellular | 4.2.1.9 | ilvD or MetaCyc_GI42_2228_MONOMER | -
MNXR15892_i: (R)-2,3-Dihydroxy-3-methylpentanoate:NADP+ oxidoreductase (isomerizing) | H(+) + (R)-3-hydroxy-3-methyl-2-oxopentanoate + NADPH ⇌ (2R,3R)-2,3-dihydroxy-3-methylpentanoate + NADP(+) | intracellular | 1.1.1.86 | ilvC | -
MNXR15675_i: (R)-2,3-Dihydroxy-3-methylbutanoate:NADP+ oxidoreductase (isomerizing) | H(+) + 3-hydroxy-3-methyl-2-oxobutanoate + NADPH ⇌ NADP(+) + 2,3-dihydroxy-3-methylbutanoate | intracellular | 1.1.1.86 | ilvC | -
MNXR1535_i: 2,3-Dihydroxy-3-methylbutanoate hydro-lyase | 2,3-dihydroxy-3-methylbutanoate ⇌ H2O + 3-methyl-2-oxobutanoate | intracellular | 4.2.1.9 | ilvD or MetaCyc_GI42_2228_MONOMER | -
MNXR3135_i: acetyl-CoA:3-methyl-2-oxobutanoate C-acetyltransferase (thioester-hydrolysing, carboxymethyl-forming) | H2O + acetyl-CoA(4-) + 3-methyl-2-oxobutanoate ⇌ H(+) + CoA + (2S)-2-isopropylmalate(2-) | intracellular | 2.3.3.13, 4.1.3.12 | cimA or leuA or MetaCyc_GI42_630_MONOMER or MetaCyc_GI42_866_MONOMER | -
MNXR5342_i: L-Valine:pyruvate aminotransferase | 3-methyl-2-oxobutanoate + L-alanine zwitterion ⇌ L-valine zwitterion + pyruvate | intracellular | 2.6.1.66 | TFU_RS03075 or TFU_RS10400 or MetaCyc_GI42_1645_MONOMER | -
MNXR385_i: pyruvate:2-oxobutanoate acetaldehydetransferase (decarboxylating) | H(+) + 2-oxobutanoate + pyruvate ⇌ (S)-2-hydroxy-2-ethyl-3-oxobutanoate + CO(2) | intracellular | 2.2.1.6, 4.1.3.18 | TFU_RS02765 or TFU_RS03050 or ilvN or MetaCyc_GI42_624_MONOMER or MetaCyc_GI42_625_MONOMER | -
MNXR15893_i: (S)-2-Aceto-2-hydroxybutanoate:NADP+ oxidoreductase (isomerizing) | (S)-2-hydroxy-2-ethyl-3-oxobutanoate ⇌ (R)-3-hydroxy-3-methyl-2-oxopentanoate | intracellular | 1.1.1.86, 5.4.99.3 | ilvC | -
MNXR392_i: pyruvate:pyruvate acetaldehydetransferase (decarboxylating) | H(+) + 2 pyruvate ⇌ CO(2) + 2-acetyllactate | intracellular | 2.2.1.6, 4.1.3.18 | TFU_RS02765 or TFU_RS03050 or ilvN or MetaCyc_GI42_624_MONOMER or MetaCyc_GI42_625_MONOMER | -
MNXR6714_i: 2-Acetolactate methylmutase | 3-hydroxy-3-methyl-2-oxobutanoate ⇌ 2-acetyllactate | intracellular | 1.1.1.86, 5.4.99.3 | ilvC | -
MNXR3962_i: R01652 | H(+) + (2S)-2-isopropyl-3-oxosuccinate(2-) ⇌ CO(2) + 4-methyl-2-oxopentanoate | intracellular | 1.1.1.85 | TFU_RS03070 | -
MNXR14818_i: L-Valine:NAD+ oxidoreductase(deaminating) | H(+) + NADH(2-) + NH4(+) + 3-methyl-2-oxobutanoate ⇌ L-valine zwitterion + H2O + NAD(+) | intracellular | 1.4.1.23, 1.4.1.9 | TFU_RS03075 or TFU_RS10400 | -
MNXR14982_i: L-Isoleucine:NAD+ oxidoreductase(deaminating) | H2O + L-isoleucine zwitterion + NAD(+) ⇌ H(+) + NADH(2-) + NH4(+) + (S)-3-methyl-2-oxovalerate | intracellular | 1.4.1.9 | TFU_RS03075 or TFU_RS10400 | -
MNXR5058_i: L-threonine ammonia-lyase (2-oxobutanoate-forming) | NH4(+) + 2-oxobutanoate ⇌ L-threonine zwitterion | intracellular | 4.3.1.19 | TFU_RS08575 or MetaCyc_GI42_1745_MONOMER | -
MNXR7636_i: (R)-2-Methylmalate hydro-lyase | H2O + citraconate(2-) ⇌ D-citramalate(2-) | intracellular | 4.2.1.35 | leuC or leuD | -